Cardiolipin Biosynthesis CL(a-13:0/i-18:0/i-19:0/i-20:0) (SMP0047437, PW048343)

Organism: Homo sapiens
Category: Disease

Description
Cardiolipin (CL) is an important component of the inner mitochondrial membrane where it constitutes about 20% of the total lipid composition. It is essential for the optimal function of numerous enzymes that are involved in mitochondrial energy metabolism. (Wikipedia) Cardiolipin biosynthesis occurs mainly in the mitochondria, but there also exists an alternative synthesis route for CDP-diacylglycerol that takes place in the endoplasmic reticulum. This second route may supplement this pathway. All membrane-localized enzymes are coloured dark green in the image. First, dihydroxyacetone phosphate (or glycerone phosphate) from glycolysis is used by the cytosolic enzyme glycerol-3-phosphate dehydrogenase [NAD(+)] to synthesize sn-glycerol 3-phosphate. Second, the mitochondrial outer membrane enzyme glycerol-3-phosphate acyltransferase esterifies an acyl-group to the sn-1 position of sn-glycerol 3-phosphate to form 1-acyl-sn-glycerol 3-phosphate (lysophosphatidic acid or LPA). Third, the enzyme 1-acyl-sn-glycerol-3-phosphate acyltransferase converts LPA into phosphatidic acid (PA or 1,2-diacyl-sn-glycerol 3-phosphate) by esterifying an acyl-group to the sn-2 position of the glycerol backbone. PA is then transferred to the inner mitochondrial membrane to continue cardiolipin synthesis. Fourth, magnesium-dependent phosphatidate cytidylyltransferase catalyzes the conversion of PA into CDP-diacylglycerol. Fifth, CDP-diacylglycerol--glycerol-3-phosphate 3-phosphatidyltransferase synthesizes phosphatidylglycerophosphate (PGP). Sixth, phosphatidylglycerophosphatase and protein-tyrosine phosphatase dephosphorylates PGP to form phosphatidylglycerol (PG). Last, cardiolipin synthase catalyzes the synthesis of cardiolipin by transferring a phosphatidyl group from a second CDP-diacylglycerol to PG. It requires a divalent metal cation cofactor. Newly synthesized cardiolipins undergo remodeling, a process carried out by the enzyme tafazzin. A mutated tafazzin gene disrupts this post-synthetic remodeling and causes Barth syndrome (BTHS), an X-linked human disease (PMID: 16973164). BTHS patients seem to lack acyl specificity and consequently, many potential cardiolipin species can exist (PMID: 16226238).

Reactions and transport
1. NADH + Dihydroxyacetone phosphate + Hydrogen Ion => NAD + Glycerol 3-phosphate; enzyme: Glycerol-3-phosphate dehydrogenase [NAD(+)], cytoplasmic (GPD1)
2. Anteisotridecanoyl-CoA + Glycerol 3-phosphate => Coenzyme A + LPA(a-13:0/0:0); enzyme: Glycerol-3-phosphate acyltransferase 1, mitochondrial (GPAM)
3. Isooctadecanoyl-CoA + LPA(a-13:0/0:0) => Coenzyme A + PA(a-13:0/i-18:0); enzyme: 1-acyl-sn-glycerol-3-phosphate acyltransferase epsilon (AGPAT5)
4. Cytidine triphosphate + PA(a-13:0/i-18:0) => CDP-DG(a-13:0/i-18:0) + Pyrophosphate; enzyme: Phosphatidate cytidylyltransferase 2 (CDS2); EC 2.7.7.41
5. CDP-DG(a-13:0/i-18:0) + Glycerol 3-phosphate => Cytidine monophosphate + PGP(a-13:0/i-18:0); enzyme: CDP-diacylglycerol--glycerol-3-phosphate 3-phosphatidyltransferase, mitochondrial (PGS1); EC 2.7.8.5
6. Water + PGP(a-13:0/i-18:0) => PG(a-13:0/i-18:0) + Phosphate; enzyme: Phosphatidylglycerophosphatase and protein-tyrosine phosphatase 1 (PTPMT1)
7. PG(a-13:0/i-18:0) + CDP-DG(i-19:0/i-20:0) => Cytidine monophosphate + CL(a-13:0/i-18:0/i-19:0/i-20:0); enzyme: Cardiolipin synthase (CRLS1)

Linked pathways
Glycolysis via Dihydroxyacetone phosphate

Proteins
Phosphatidate cytidylyltransferase 2 (CDS2, O95674); Cardiolipin synthase (CRLS1, Q9UJA2); CDP-diacylglycerol--glycerol-3-phosphate 3-phosphatidyltransferase, mitochondrial (PGS1, Q32NB8); Glycerol-3-phosphate acyltransferase 1, mitochondrial (GPAM, Q9HCL2); Glycerol-3-phosphate dehydrogenase [NAD(+)], cytoplasmic (GPD1, P21695); Phosphatidylglycerophosphatase and protein-tyrosine phosphatase 1 (PTPMT1, Q8WUK0); 1-acyl-sn-glycerol-3-phosphate acyltransferase epsilon (AGPAT5, Q9NUQ2)

Metabolites
Anteisotridecanoyl-CoA; CDP-DG(a-13:0/i-18:0); CDP-DG(i-19:0/i-20:0); CL(a-13:0/i-18:0/i-19:0/i-20:0); Coenzyme A; Cytidine monophosphate; Cytidine triphosphate; Dihydroxyacetone phosphate; Glycerol 3-phosphate; Hydrogen Ion; Isooctadecanoyl-CoA; LPA(a-13:0/0:0); NAD; NADH; PA(a-13:0/i-18:0); PG(a-13:0/i-18:0); PGP(a-13:0/i-18:0); Phosphate; Pyrophosphate; Water

References
PMID 16678169, PMID 21173190, PMID 22409430, PMID 18238778, PMID 16460752, PMID 24549054, PMID 7772607, PMID 14702039, PMID 17974005